Linoleic acid metabolism in Edwardsiella tarda (strain EIB202)
Subsystem of Path2Models BMID000000140397, a genome-scale metabolic model of Edwardsiella tarda (strain EIB202). It holds 1 reaction and 1 gene.
The model assigns no subsystems; reactions are grouped by the KEGG pathway of their KEGG reaction, so a group may be only a fragment of its pathway. Arrows are two-way because the pipeline did not curate directions.

- linoleate + 1-acylglycerophosphocholine <=> a 1,2-diacyl-sn-glycero-3-phosphocholine + H2O in the intracellular. Phosphatidylcholine 2-acylhydrolase (EC 3.1.1.4), encoded by ETAE_0130.